One subsystem of Path2Models BMID000000142616, a genome-scale metabolic model of Saccharothrix espanaensis (strain ATCC 51144 / DSM 44229 / JCM 9112 / NBRC 15066 / NRRL 15764): 28 reactions and 29 genes.
The model assigns no subsystems; reactions are grouped by the KEGG pathway of their KEGG reaction, so a group may be only a fragment of its pathway. Arrows are two-way because the pipeline did not curate directions.

reaction | equation | compartment | EC | gene rule | PMID
alpha-D-Glucose 6-phosphate ketol-isomerase | beta-D-fructofuranose 6-phosphate(2-) <-> alpha-D-glucose 6-phosphate(2-) | intracellular | 5.3.1.9 | BN6_62620 | -
ATP:alpha-D-glucose 6-phosphotransferase | H(+) + alpha-D-glucose 6-phosphate(2-) + ADP <-> ATP + alpha-D-glucose | intracellular | 2.7.1.1, 2.7.1.2 | BN6_16430 or BN6_83080 or BN6_83950 or BN6_17940 | -
sucrose alpha-glucohydrolase | sucrose + H2O <-> beta-D-fructofuranose + alpha-D-glucose | intracellular | 3.2.1.20, 3.2.1.21, 3.2.1.22, 3.2.1.26, 3.2.1.48 | BN6_13320 | -
D-Glucoside glucohydrolase | H2O + D-glucoside <-> a primary alcohol + alpha-D-glucose | intracellular | 3.2.1.21 | BN6_39650 or BN6_74110 | -
maltose glucohydrolase | maltose + H2O <-> 2 alpha-D-glucose | intracellular | 3.2.1.20 | BN6_13320 or BN6_61840 | -
1,4-alpha-D-Glucan glucohydrolase | starch + H2O <-> starch + alpha-D-glucose | intracellular | 3.2.1.10, 3.2.1.3 | BN6_23950 | -
1,4-alpha-D-Glucan:1,4-alpha-D-glucan 6-alpha-D-(1,4-alpha-D-glucano)-transferase | linear maltodextrin <-> starch | intracellular | 2.4.1.18 | BN6_72580 or BN6_72800 | -
1,4-alpha-D-Glucan glucanohydrolase | starch <-> starch + H2O | intracellular | 3.2.1.1 | BN6_72780 | -
1,4-alpha-D-Glucan:orthophosphate alpha-D-glucosyltransferase | linear maltodextrin + alpha-D-glucose 1-phosphate(2-) <-> starch + phosphate | intracellular | 2.4.1.1 | BN6_72750 | -
R09995 | alpha,alpha-trehalose <-> starch | intracellular | - | BN6_61800 or BN6_61810 or BN6_61820 or BN6_72710 | -
Isomaltose 6-alpha-D-glucanohydrolase | H2O + isomaltose <-> D-glucopyranose + alpha-D-glucose | intracellular | 3.2.1.10, 3.2.1.21 | BN6_23950 | -
alpha-D-Glucose 6-phosphate phosphohydrolase | H2O + alpha-D-glucose 6-phosphate(2-) <-> phosphate + alpha-D-glucose | intracellular | 3.1.3.9 | BN6_16430 or BN6_17940 or BN6_83080 or BN6_83950 | -
1,4-alpha-D-Glucan:1,4-alpha-D-glucan 4-alpha-D-glycosyltransferase | maltose <-> D-glucopyranose + linear maltodextrin | intracellular | 2.4.1.25 | BN6_61840 or BN6_13320 | -
UDP-glucose:glycogen 4-alpha-D-glucosyltransferase | UDP + linear maltodextrin <-> UDP-D-glucose(2-) + linear maltodextrin | intracellular | 2.4.1.11 | BN6_72610 | -
ADP-glucose:1,4-alpha-D-glucan 4-alpha-D-glucosyltransferase | linear maltodextrin + ADP <-> ADP-D-glucose + linear maltodextrin | intracellular | 2.4.1.21 | BN6_08760 | -
alpha-maltose 1-phosphate:(1->4)-alpha-D-glucan 4-alpha-D-maltosyltransferase | linear maltodextrin + phosphate <-> alpha-maltose 1-phosphate + linear maltodextrin | intracellular | 2.4.99.16 | BN6_72770 | -
ATP:alpha-maltose 1-phosphotransferase | H(+) + alpha-maltose 1-phosphate + ADP <-> maltose + ATP | intracellular | 2.7.1.175 | BN6_72790 | -
Protein-N(pai)-phosphohistidine:sugar N(pai)-phosphotransferase | 2 H(+) + maltose 6'-phosphate(2-) + Protein histidine <-> maltose + Protein N(pi)-phospho-L-histidine | intracellular | 2.7.1.69 | BN6_63340 | -
R02780 | 2 H(+) + alpha,alpha-trehalose 6-phosphate(2-) + Protein histidine <-> alpha,alpha-trehalose + Protein N(pi)-phospho-L-histidine | intracellular | 2.7.1.69 | BN6_63340 | -
Maltose alpha-D-glucosylmutase | alpha,alpha-trehalose <-> maltose | intracellular | 5.4.99.16, 5.4.99.6 | BN6_72780 | -
ATP:alpha-D-glucose-1-phosphate adenylyltransferase | H(+) + ATP + alpha-D-glucose 1-phosphate(2-) <-> diphosphate(3-) + ADP-D-glucose | intracellular | 2.7.7.27 | BN6_08770 | -
UTP:alpha-D-glucose-1-phosphate uridylyltransferase | H(+) + diphosphate(3-) + UDP-D-glucose(2-) <-> H(+) + UTP (3-) + alpha-D-glucose 1-phosphate(2-) | intracellular | 2.7.7.9 | BN6_06770 | -
UDP-glucose:NAD+ 6-oxidoreductase | H2O + UDP-D-glucose(2-) + 2 NAD(+) <-> 3 H(+) + 2 NADH(2-) + UDP-alpha-D-glucuronate(3-) | intracellular | 1.1.1.22 | BN6_00600 | -
UDPglucose:D-glucose-6-phosphate 1-alpha-D-glucosyltransferase | H(+) + UDP + alpha,alpha-trehalose 6-phosphate(2-) <-> alpha-D-glucose 6-phosphate(2-) + UDP-D-glucose(2-) | intracellular | 2.4.1.15 | BN6_04110 | -
ATP:D-fructose 6-phosphotransferase | H(+) + ADP + beta-D-fructofuranose 6-phosphate(2-) <-> beta-D-fructofuranose + ATP | intracellular | 2.7.1.1, 2.7.1.4 | BN6_05680 | -
1,4-beta-D-Glucan glucohydrolase | H2O + Cellulose <-> beta-D-glucose + Cellulose | intracellular | 3.2.1.21 | BN6_39650 or BN6_74110 | -
cellobiose glucohydrolase | H2O + cellobiose <-> 2 beta-D-glucose | intracellular | 3.2.1.21 | BN6_39650 or BN6_74110 | -
1,4-(1,3;1,4)-beta-D-Glucan 4-glucanohydrolase | H2O + Cellulose <-> cellobiose + Cellulose | intracellular | 3.2.1.4, 3.2.1.91 | BN6_31760 | -

Subsystem: Starch and sucrose metabolism